Gut microbiome atlas model msp_1782: Thiamine metabolism
Organism: Prevotella melaninogenica (metagenomic species pangenome msp_1782)
6 reactions.
The model file names no subsystems; reactions are grouped by the subsystem or pathway that their identifiers have in BiGG, VMH, KEGG or MetaCyc, so a group may be only a fragment of its pathway.

1. ATP:4-amino-5-hydroxymethyl-2-methylpyrimidine 5-phosphotransferase (rxn02484), EC 2.7.1.49
   ATP + Toxopyrimidine → ADP + 4-Amino-5-phosphomethyl-2-methylpyrimidine  (cytosol)

2. ATP:4-amino-2-methyl-5-phosphomethylpyrimidine phosphotransferase (rxn03108), EC 2.7.4.7
   ATP + 4-Amino-5-phosphomethyl-2-methylpyrimidine ⇌ ADP + 4-Amino-2-methyl-5-diphosphomethylpyrimidine  (cytosol)

3. 2-Methyl-4-amino-5-hydroxymethylpyrimidine-diphosphate:4-methyl-5- (rxn02305), EC 2.5.1.3
   H+ + 4-Methyl-5--2-phosphoethyl-thiazole + 4-Amino-2-methyl-5-diphosphomethylpyrimidine ⇌ PPi + Thiamine phosphate  (cytosol)

4. ATP:thiamin-phosphate phosphotransferase (rxn00438), EC 2.7.4.16
   ATP + Thiamine phosphate ⇌ ADP + TPP  (cytosol)

5. thiamin phosphatase, extracellular (rxn01539), EC 3.1.3.-, 3.1.3.2
   H2O + Thiamine phosphate → Phosphate + H+ + Thiamin  (cytosol)

6. ATP:4-methyl-5-(2-hydroxyethyl)-thiazole 2-phosphotransferase (rxn03075), EC 2.7.1.50
   ATP + 4-Methyl-5--2-hydroxyethyl-thiazole → ADP + 4-Methyl-5--2-phosphoethyl-thiazole  (cytosol)